Degradation of aromatic compounds - Shewanella xiamenensis
KEGG pathway sxm01220
Organism: Shewanella xiamenensis (Prokaryotes > Bacteria > other Gammaproteobacteria > Shewanella)
Projected from a reference pathway through KEGG orthologs, so not all of it need apply to this organism.
Class: Pathway map

Reactions
* Acetaldehyde => Acetyl-CoA. Acetaldehyde + CoA + NAD+ <=> Acetyl-CoA + NADH + H+ (R00228, EC 1.2.1.10). Catalysed by acetaldehyde dehydrogenase / alcohol dehydrogenase: adhE (MKD32_08970).
* 2-Carboxy-2,5-dihydro-5-oxofuran-2-acetate => 2-Oxo-2,3-dihydrofuran-5-acetate. 2-Carboxy-2,5-dihydro-5-oxofuran-2-acetate <=> 2-Oxo-2,3-dihydrofuran-5-acetate + CO2 (R03470, EC 4.1.1.44). Catalysed by 4-carboxymuconolactone decarboxylase: MKD32_17675.
* Phenol => 4-Hydroxybenzoate. 4-Hydroxybenzoate <=> Phenol + CO2 (R01238, EC 4.1.1.61). Catalysed by flavin prenyltransferase: MKD32_04185.
* epsilon-Caprolactone => 6-Hydroxyhexanoic acid. epsilon-Caprolactone + H2O <=> 6-Hydroxyhexanoic acid (R03751, EC 3.1.1.83). Catalysed by epsilon-lactone hydrolase: MKD32_17925.
* (4R,7R)-4-Isopropenyl-7-methyl-2-oxo-oxepanone => (3R)-6-Hydroxy-3-isopropenyl-heptanoate. (4R,7R)-4-Isopropenyl-7-methyl-2-oxo-oxepanone + H2O <=> (3R)-6-Hydroxy-3-isopropenyl-heptanoate (R06390, EC 3.1.1.83). Catalysed by epsilon-lactone hydrolase: MKD32_17925.
* 1-Hydroxymethylnaphthalene => 1-Naphthaldehyde. 1-Hydroxymethylnaphthalene + NAD+ <=> 1-Naphthaldehyde + NADH + H+ (R06917, EC 1.1.1.1). Catalysed by S-(hydroxymethyl)glutathione dehydrogenase / alcohol dehydrogenase: MKD32_11030; acetaldehyde dehydrogenase / alcohol dehydrogenase: adhE; alcohol dehydrogenase: yiaY (MKD32_14285).
* (2-Naphthyl)methanol => 2-Naphthaldehyde. (2-Naphthyl)methanol + NAD+ <=> 2-Naphthaldehyde + NADH + H+ (R06927, EC 1.1.1.1). Catalysed by S-(hydroxymethyl)glutathione dehydrogenase / alcohol dehydrogenase: MKD32_11030; acetaldehyde dehydrogenase / alcohol dehydrogenase: adhE; alcohol dehydrogenase: yiaY.
